De Novo Triacylglycerol Biosynthesis TG(20:3(5Z,8Z,11Z)/16:0/20:2(11Z,14Z)) (SMP0160438)

Organism: Bos taurus
Category: Metabolite Pathway / Metabolic
Propagated by homology from SMP0034862

Description
A triglyceride (TG, triacylglycerol, TAG, or triacylglyceride) is an ester derived from glycerol and three fatty acids. Triglycerides are the main constituents of body fat in humans and other animals, as well as vegetable fat. They are also present in the blood to enable the bidirectional transference of adipose fat and blood glucose from the liver, and are a major component of human skin oils. (Wikipedia) De novo biosynthesis of triglycerides is also known as the phosphatidic acid pathway, and it is mainly associated with the liver and adipose tissue. All membrane-localized enzymes are coloured dark green in the image. First, dihydroxyacetone phosphate (or glycerone phosphate) from glycolysis is used by the cytosolic enzyme glycerol-3-phosphate dehydrogenase [NAD(+)] to synthesize sn-glycerol 3-phosphate. Second, the mitochondrial outer membrane enzyme glycerol-3-phosphate acyltransferase esterifies an acyl-group to the sn-1 position of sn-glycerol 3-phosphate to form 1-acyl-sn-glycerol 3-phosphate (lysophosphatidic acid or LPA). The next three steps are localized to the endoplasmic reticulum membrane. The enzyme 1-acyl-sn-glycerol-3-phosphate acyltransferase converts LPA into phosphatidic acid (1,2-diacyl-sn-glycerol 3-phosphate) by esterifying an acyl-group to the sn-2 position of the glycerol backbone. Next, magnesium-dependent phosphatidate phosphatase catalyzes the conversion of phosphatidic acid into diacylglycerol. Last, the enzyme diacylglycerol O-acyltransferase synthesizes triacylglycerol from diacylglycerol and a fatty acyl-CoA.

Reactions among these elements
1. PA(20:3(5Z,8Z,11Z)/16:0) + Water => DG(20:3(5Z,8Z,11Z)/16:0/0:0) + Phosphate; enzyme: Phosphatidate phosphatase
2. DG(20:3(5Z,8Z,11Z)/16:0/0:0) + Eicosadienoyl-CoA => TG(20:3(5Z,8Z,11Z)/16:0/20:2(11Z,14Z)) + Coenzyme A; enzyme: Diacylglycerol O-acyltransferase
3. Dihydroxyacetone phosphate + NADH => Glycerol 3-phosphate + NAD; enzyme: Glycerol-3-phosphate dehydrogenase [NAD(+)], cytoplasmic (GPD1)
4. Meadoyl-CoA + Glycerol 3-phosphate => Coenzyme A + LysoPA(20:3(5Z,8Z,11Z)/0:0); enzyme: Glycerol-3-phosphate acyltransferase (GNPAT)

Proteins
Glycerol-3-phosphate dehydrogenase [NAD(+)], cytoplasmic (GPD1, Q5EA88)

Metabolites
Coenzyme A; DG(20:3(5Z,8Z,11Z)/16:0/0:0); Dihydroxyacetone phosphate; Eicosadienoyl-CoA; Glycerol 3-phosphate; Hydrogen Ion; LysoPA(20:3(5Z,8Z,11Z)/0:0); Meadoyl-CoA; NAD; NADH; PA(20:3(5Z,8Z,11Z)/16:0); Phosphate; TG(20:3(5Z,8Z,11Z)/16:0/20:2(11Z,14Z)); Water

References
PMID 16305752, PMID 16276094, PMID 11860120, PMID 19393038, PMID 11827942, PMID 12077321